Microbial metabolism in diverse environments - Halobacteriovorax sp. BALOs_7
KEGG pathway hax01120
Organism: Halobacteriovorax sp. BALOs_7 (Prokaryotes > Bacteria > Bdellovibrionota > Halobacteriovorax)
Genes are placed on KEGG's reference pathway by orthology. The organism may not use every step.
Class: Pathway map

Pentose phosphate pathway, non-oxidative phase, fructose-6P => ribose-5P (module M00007, complete in this genome):
1. D-Fructose 6-phosphate + D-Glyceraldehyde 3-phosphate <=> D-Erythrose 4-phosphate + D-Xylulose 5-phosphate (R01067, EC 2.2.1.1). Catalysed by transketolase: BALOs_2235.
2. D-Erythrose 4-phosphate + D-Fructose 6-phosphate <=> Sedoheptulose 7-phosphate + D-Glyceraldehyde 3-phosphate. Sedoheptulose 7-phosphate + D-Glyceraldehyde 3-phosphate <=> D-Erythrose 4-phosphate + D-Fructose 6-phosphate (R08575, EC 2.2.1.2). Catalysed by transaldolase: BALOs_1747.
3. Sedoheptulose 7-phosphate + D-Glyceraldehyde 3-phosphate <=> D-Ribose 5-phosphate + D-Xylulose 5-phosphate (R01641, EC 2.2.1.1). Catalysed by transketolase: BALOs_2235.
4. D-Xylulose 5-phosphate <=> D-Ribulose 5-phosphate. D-Ribulose 5-phosphate <=> D-Xylulose 5-phosphate (R01529, EC 5.1.3.1). Catalysed by ribulose-phosphate 3-epimerase: rpe (BALOs_3020).
5. D-Ribulose 5-phosphate <=> D-Ribose 5-phosphate. D-Ribose 5-phosphate <=> D-Ribulose 5-phosphate (R01056, EC 5.3.1.6). Catalysed by ribose 5-phosphate isomerase B: rpiB (BALOs_2694).

CAM (Crassulacean acid metabolism), light (module M00169, complete in this genome):
1. (S)-Malate <=> Pyruvate + CO2. (S)-Malate + NADP+ <=> Pyruvate + CO2 + NADPH + H+ (R00216, EC 1.1.1.40). Catalysed by malate dehydrogenase (oxaloacetate-decarboxylating)(NADP+): BALOs_0378.
2. Pyruvate <=> Phosphoenolpyruvate. ATP + Pyruvate + Orthophosphate <=> AMP + Phosphoenolpyruvate + Diphosphate (R00206, EC 2.7.9.1). Catalysed by pyruvate, orthophosphate dikinase: ppdK (BALOs_2589).

Reductive pentose phosphate cycle (Calvin cycle) (module M00165, partly present):
1. CO2 + D-Ribulose 1,5-bisphosphate <=> 3-Phospho-D-glycerate. Reaction R00024. No gene is listed for this step.
2. 3-Phospho-D-glycerate <=> 3-Phospho-D-glyceroyl phosphate. ATP + 3-Phospho-D-glycerate <=> ADP + 3-Phospho-D-glyceroyl phosphate (R01512, EC 2.7.2.3). Catalysed by phosphoglycerate kinase: BALOs_0527.
3. 3-Phospho-D-glyceroyl phosphate <=> D-Glyceraldehyde 3-phosphate. D-Glyceraldehyde 3-phosphate + Orthophosphate + NAD+ <=> 3-Phospho-D-glyceroyl phosphate + NADH + H+ (R01061, EC 1.2.1.12). Catalysed by glyceraldehyde 3-phosphate dehydrogenase (phosphorylating): BALOs_0528.
4. D-Glyceraldehyde 3-phosphate <=> Glycerone phosphate (R01015, EC 5.3.1.1). Catalysed by triosephosphate isomerase (TIM): BALOs_0526.
5. D-Glyceraldehyde 3-phosphate + Glycerone phosphate <=> D-Fructose 1,6-bisphosphate. D-Fructose 1,6-bisphosphate <=> Glycerone phosphate + D-Glyceraldehyde 3-phosphate (R01068, EC 4.1.2.13). Catalysed by fructose-bisphosphate aldolase, class II: BALOs_1242.
6. D-Fructose 1,6-bisphosphate <=> D-Fructose 6-phosphate. Reaction R00762. No gene is listed for this step.
7. D-Fructose 6-phosphate + D-Glyceraldehyde 3-phosphate <=> D-Erythrose 4-phosphate + D-Xylulose 5-phosphate. Reaction R01067 (BALOs_2235), as in step 1 of module M00007.
8. D-Erythrose 4-phosphate + Glycerone phosphate <=> Sedoheptulose 1,7-bisphosphate. Sedoheptulose 1,7-bisphosphate <=> Glycerone phosphate + D-Erythrose 4-phosphate (R01829, EC 4.1.2.13). Catalysed by fructose-bisphosphate aldolase, class II: BALOs_1242.
9. From the product of step 7: D-Erythrose 4-phosphate + D-Fructose 6-phosphate <=> Sedoheptulose 7-phosphate + D-Glyceraldehyde 3-phosphate. Reaction R08575 (BALOs_1747), as in step 2 of module M00007.
10. From the product of step 8: Sedoheptulose 1,7-bisphosphate <=> Sedoheptulose 7-phosphate. Reaction R01845. No gene is listed for this step.
11. Sedoheptulose 7-phosphate + D-Glyceraldehyde 3-phosphate <=> D-Ribose 5-phosphate + D-Xylulose 5-phosphate. Reaction R01641 (BALOs_2235), as in step 3 of module M00007.
12. D-Ribose 5-phosphate <=> D-Ribulose 5-phosphate. Reaction R01056 (rpiB), as in step 5 of module M00007.
13. From the product of step 11: D-Xylulose 5-phosphate <=> D-Ribulose 5-phosphate. Reaction R01529 (rpe), as in step 4 of module M00007.
14. D-Ribulose 5-phosphate <=> D-Ribulose 1,5-bisphosphate. Reaction R01523. No gene is listed for this step.

Reductive citrate cycle (Arnon-Buchanan cycle) (module M00173, partly present):
1. Acetyl-CoA <=> Pyruvate. Reaction R01196 or R10866. No gene is listed for this step.
2. Pyruvate <=> Phosphoenolpyruvate. Reaction R00206 (ppdK), as in step 2 of module M00169.
3. Phosphoenolpyruvate <=> Oxaloacetate. Reaction R00345. No gene is listed for this step.
4. Oxaloacetate <=> (S)-Malate. (S)-Malate + NAD+ <=> Oxaloacetate + NADH + H+ (R00342, EC 1.1.1.37). Catalysed by malate dehydrogenase: mdh (BALOs_1456).
5. (S)-Malate <=> Fumarate. (S)-Malate <=> Fumarate + H2O (R01082, EC 4.2.1.2). Catalysed by fumarate hydratase, class I: BALOs_1940; fumarate hydratase subunit beta: BALOs_1939; fumarate hydratase, class II: BALOs_0608.
6. Fumarate <=> Succinate. Quinone + Succinate <=> Hydroquinone + Fumarate (R02164, EC 1.3.5.1). Catalysed by succinate dehydrogenase flavoprotein subunit: sdhA (BALOs_1777); succinate dehydrogenase iron-sulfur subunit: sdhB (BALOs_1778); succinate dehydrogenase cytochrome b subunit: sdhC (BALOs_1776).
7. Succinate <=> Succinyl-CoA. ATP + Succinate + CoA <=> ADP + Orthophosphate + Succinyl-CoA (R00405, EC 6.2.1.5). Catalysed by succinyl-CoA synthetase alpha subunit: sucD (BALOs_1978); succinyl-CoA synthetase beta subunit: sucC (BALOs_1979).
8. Succinyl-CoA <=> 2-Oxoglutarate. Reaction R01197. No gene is listed for this step.
9. 2-Oxoglutarate <=> Isocitrate. Isocitrate + NADP+ <=> 2-Oxoglutarate + CO2 + NADPH + H+ (R00267, EC 1.1.1.42). Catalysed by isocitrate dehydrogenase: BALOs_1061.
10. Isocitrate <=> cis-Aconitate. Isocitrate <=> cis-Aconitate + H2O (R01900, EC 4.2.1.3). Catalysed by aconitate hydratase: BALOs_0603; aconitate hydratase 2 / 2-methylisocitrate dehydratase: acnB (BALOs_2280).
11. cis-Aconitate <=> Citrate. Citrate <=> cis-Aconitate + H2O (R01325, EC 4.2.1.3). Catalysed by aconitate hydratase: BALOs_0603; aconitate hydratase 2 / 2-methylisocitrate dehydratase: acnB.
12. Citrate <=> (3S)-Citryl-CoA. Reaction R01322. No gene is listed for this step.
13. (3S)-Citryl-CoA <=> Oxaloacetate + Acetyl-CoA. Reaction R00354. No gene is listed for this step.

Pentose phosphate pathway (Pentose phosphate cycle) (module M00004, partly present):
1. beta-D-Glucose 6-phosphate <=> D-Glucono-1,5-lactone 6-phosphate. Reaction R02736 or R10907. No gene is listed for this step.
2. D-Glucono-1,5-lactone 6-phosphate <=> 6-Phospho-D-gluconate. Reaction R02035. No gene is listed for this step.
3. 6-Phospho-D-gluconate <=> D-Ribulose 5-phosphate. Reaction R01528 or R10221. No gene is listed for this step.
4. D-Ribulose 5-phosphate <=> D-Xylulose 5-phosphate. Reaction R01529 (rpe), as in step 4 of module M00007.
5. From the product of step 3: D-Ribulose 5-phosphate <=> D-Ribose 5-phosphate. Reaction R01056 (rpiB), as in step 5 of module M00007.
6. D-Ribose 5-phosphate + D-Xylulose 5-phosphate <=> Sedoheptulose 7-phosphate + D-Glyceraldehyde 3-phosphate. Reaction R01641 (BALOs_2235), as in step 3 of module M00007.
7. Sedoheptulose 7-phosphate + D-Glyceraldehyde 3-phosphate <=> D-Erythrose 4-phosphate + D-Fructose 6-phosphate. Reaction R08575 (BALOs_1747), as in step 2 of module M00007.
8. D-Erythrose 4-phosphate + D-Xylulose 5-phosphate <=> D-Fructose 6-phosphate + D-Glyceraldehyde 3-phosphate. Reaction R01067 (BALOs_2235), as in step 1 of module M00007.
9. D-Fructose 6-phosphate <=> alpha-D-Glucose 6-phosphate. alpha-D-Glucose 6-phosphate <=> D-Fructose 6-phosphate (R13199, EC 5.3.1.9). Catalysed by glucose-6-phosphate isomerase: BALOs_2500.
10. alpha-D-Glucose 6-phosphate <=> beta-D-Glucose 6-phosphate (R02739, EC 5.3.1.9). Catalysed by glucose-6-phosphate isomerase: BALOs_2500.

Further reactions:
Acetyl-CoA <=> Malonyl-CoA. ATP + Acetyl-CoA + HCO3- <=> ADP + Orthophosphate + Malonyl-CoA (R00742, EC 6.4.1.2). Catalysed by acetyl-CoA carboxylase, biotin carboxylase subunit: accC (BALOs_2877).
3-Hydroxypropionyl-CoA <=> Propenoyl-CoA. 3-Hydroxypropionyl-CoA <=> Propenoyl-CoA + H2O (R03045, EC 4.2.1.17). Catalysed by enoyl-CoA hydratase: paaF (BALOs_1958); 3-hydroxyacyl-CoA dehydrogenase / enoyl-CoA hydratase / 3-hydroxybutyryl-CoA epimerase: fadJ (BALOs_1617).
Propanoyl-CoA <=> (S)-Methylmalonyl-CoA. ATP + Propanoyl-CoA + HCO3- <=> ADP + Orthophosphate + (S)-Methylmalonyl-CoA (R01859, EC 6.4.1.3). Catalysed by propionyl-CoA carboxylase beta subunit: BALOs_2878.
(S)-Methylmalonyl-CoA <=> (R)-Methylmalonyl-CoA. (R)-Methylmalonyl-CoA <=> (S)-Methylmalonyl-CoA (R02765, EC 5.1.99.1). Catalysed by methylmalonyl-CoA/ethylmalonyl-CoA epimerase: BALOs_1888.
(R)-Methylmalonyl-CoA <=> Succinyl-CoA (R00833, EC 5.4.99.2). Catalysed by methylmalonyl-CoA mutase: BALOs_2871.
Crotonoyl-CoA <=> (S)-3-Hydroxybutanoyl-CoA. (S)-3-Hydroxybutanoyl-CoA <=> Crotonoyl-CoA + H2O (R03026, EC 4.2.1.17). Catalysed by enoyl-CoA hydratase: paaF; 3-hydroxyacyl-CoA dehydrogenase / enoyl-CoA hydratase / 3-hydroxybutyryl-CoA epimerase: fadJ.
(S)-3-Hydroxybutanoyl-CoA <=> Acetoacetyl-CoA. (S)-3-Hydroxybutanoyl-CoA + NAD+ <=> Acetoacetyl-CoA + NADH + H+ (R01975, EC 1.1.1.35). Catalysed by 3-hydroxyacyl-CoA dehydrogenase / enoyl-CoA hydratase / 3-hydroxybutyryl-CoA epimerase: fadJ.
Acetoacetyl-CoA <=> Acetyl-CoA. 2 Acetyl-CoA <=> CoA + Acetoacetyl-CoA (R00238, EC 2.3.1.9). Catalysed by acetyl-CoA C-acetyltransferase: BALOs_1618, BALOs_1836, BALOs_2564.
(2S)-Ethylmalonyl-CoA <=> (2R)-Ethylmalonyl-CoA (R09979, EC 5.1.99.1). Catalysed by methylmalonyl-CoA/ethylmalonyl-CoA epimerase: BALOs_1888.
Oxaloacetate + Acetyl-CoA <=> Citrate. Citrate + CoA <=> Acetyl-CoA + H2O + Oxaloacetate (R00351, EC 2.3.3.1). Catalysed by citrate synthase: BALOs_1208.
Isocitrate <=> Oxalosuccinate. Isocitrate + NADP+ <=> Oxalosuccinate + NADPH + H+ (R01899, EC 1.1.1.42). Catalysed by isocitrate dehydrogenase: BALOs_1061.
Oxalosuccinate <=> 2-Oxoglutarate. Oxalosuccinate <=> 2-Oxoglutarate + CO2 (R00268, EC 1.1.1.42). Catalysed by isocitrate dehydrogenase: BALOs_1061.
2-Oxoglutarate <=> L-Glutamate. L-Glutamate + NADP+ + H2O <=> 2-Oxoglutarate + Ammonia + NADPH + H+ (R00248, EC 1.4.1.3). Catalysed by glutamate dehydrogenase (NAD(P)+): BALOs_2710.
5-Aminopentanoate <=> 5-Oxopentanoate. 5-Aminopentanoate + 2-Oxoglutarate <=> 5-Oxopentanoate + L-Glutamate (R02274, EC 2.6.1.48). Catalysed by 4-aminobutyrate aminotransferase / (S)-3-amino-2-methylpropionate transaminase / 5-aminovalerate transaminase: gabT (BALOs_2965).
Glycine <=> L-Serine. 5,10-Methylenetetrahydrofolate + Glycine + H2O <=> Tetrahydrofolate + L-Serine (R00945, EC 2.1.2.1). Catalysed by glycine hydroxymethyltransferase: glyA (BALOs_0474).
Hydroxypyruvate <=> D-Glycerate. D-Glycerate + NAD+ <=> Hydroxypyruvate + NADH + H+ (R01388, EC 1.1.1.26). Catalysed by glyoxylate reductase: gyaR (BALOs_1596).
2-Phospho-D-glycerate <=> Phosphoenolpyruvate. 2-Phospho-D-glycerate <=> Phosphoenolpyruvate + H2O (R00658, EC 4.2.1.11). Catalysed by enolase 1/2/3: BALOs_1652.
Phenylacetyl-CoA <=> 2-(1,2-Epoxy-1,2-dihydrophenyl)acetyl-CoA. Phenylacetyl-CoA + Oxygen + NADPH + H+ <=> 2-(1,2-Epoxy-1,2-dihydrophenyl)acetyl-CoA + H2O + NADP+ (R09838, EC 1.14.13.149). Catalysed by ring-1,2-phenylacetyl-CoA epoxidase subunit PaaA: paaA (BALOs_1960).
2-(1,2-Epoxy-1,2-dihydrophenyl)acetyl-CoA <=> 2-Oxepin-2(3H)-ylideneacetyl-CoA (R09837, EC 5.3.3.18). Catalysed by 2-(1,2-epoxy-1,2-dihydrophenyl)acetyl-CoA isomerase: paaG (BALOs_1959).
3-Oxo-5,6-dehydrosuberyl-CoA <=> 5-Carboxy-2-pentenoyl-CoA. 3-Oxo-5,6-dehydrosuberyl-CoA + CoA <=> 5-Carboxy-2-pentenoyl-CoA + Acetyl-CoA (R09839, EC 2.3.1.223). Catalysed by 2-(1,2-epoxy-1,2-dihydrophenyl)acetyl-CoA isomerase: paaG.
5-Carboxy-2-pentenoyl-CoA <=> (3S)-3-Hydroxyadipyl-CoA. 5-Carboxy-2-pentenoyl-CoA + H2O <=> (3S)-3-Hydroxyadipyl-CoA (R06942, EC 4.2.1.17). Catalysed by enoyl-CoA hydratase: paaF; 3-hydroxyacyl-CoA dehydrogenase / enoyl-CoA hydratase / 3-hydroxybutyryl-CoA epimerase: fadJ.
(3S)-3-Hydroxyadipyl-CoA <=> 3-Oxoadipyl-CoA. (3S)-3-Hydroxyadipyl-CoA + NAD+ <=> 3-Oxoadipyl-CoA + NADH + H+ (R06941, EC 1.1.1.157, 1.1.1.35). Catalysed by 3-hydroxybutyryl-CoA dehydrogenase: paaH (BALOs_0499), paaH (BALOs_1961), paaH (BALOs_1962); 3-hydroxyacyl-CoA dehydrogenase / enoyl-CoA hydratase / 3-hydroxybutyryl-CoA epimerase: fadJ.
Acetate <=> Acetyl-CoA. ATP + Acetate + CoA <=> AMP + Diphosphate + Acetyl-CoA (R00235, EC 6.2.1.1). Catalysed by acetyl-CoA synthetase: BALOs_1006.
10-Formyltetrahydrofolate <=> 5,10-Methenyltetrahydrofolate. 5,10-Methenyltetrahydrofolate + H2O <=> 10-Formyltetrahydrofolate + H+ (R01655, EC 3.5.4.9). Catalysed by methylenetetrahydrofolate dehydrogenase (NADP+) / methenyltetrahydrofolate cyclohydrolase: folD (BALOs_2940).
5,10-Methenyltetrahydrofolate <=> 5,10-Methylenetetrahydrofolate. 5,10-Methylenetetrahydrofolate + NADP+ <=> 5,10-Methenyltetrahydrofolate + NADPH (R01220, EC 1.5.1.5). Catalysed by methylenetetrahydrofolate dehydrogenase (NADP+) / methenyltetrahydrofolate cyclohydrolase: folD.
5,10-Methylenetetrahydrofolate <=> 5-Methyltetrahydrofolate. 5-Methyltetrahydrofolate + NAD+ <=> 5,10-Methylenetetrahydrofolate + NADH + H+ (R07168, EC 1.5.1.54). Catalysed by methylenetetrahydrofolate reductase (NADH): metF (BALOs_0327).
(2R)-3-Sulfolactate <=> 3-Sulfopyruvate. (2R)-3-Sulfolactate + NAD+ <=> 3-Sulfopyruvate + NADH + H+ (R07136, EC 1.1.1.37). Catalysed by malate dehydrogenase: mdh.
L-Aspartate <=> 4-Phospho-L-aspartate. ATP + L-Aspartate <=> ADP + 4-Phospho-L-aspartate (R00480, EC 2.7.2.4). Catalysed by aspartate kinase: lysC (BALOs_1093), lysC (BALOs_1578).
4-Phospho-L-aspartate <=> L-Aspartate 4-semialdehyde. L-Aspartate 4-semialdehyde + Orthophosphate + NADP+ <=> 4-Phospho-L-aspartate + NADPH + H+ (R02291, EC 1.2.1.11). Catalysed by aspartate-semialdehyde dehydrogenase: asd (BALOs_1577).
D-Fructose 6-phosphate <=> D-Fructose 1,6-bisphosphate. ATP + D-Fructose 6-phosphate <=> ADP + D-Fructose 1,6-bisphosphate (R00756, EC 2.7.1.11). Catalysed by 6-phosphofructokinase 1: pfkA (BALOs_2701).
Oxaloacetate <=> Phosphoenolpyruvate. ATP + Oxaloacetate <=> ADP + Phosphoenolpyruvate + CO2 (R00341, EC 4.1.1.49). Catalysed by phosphoenolpyruvate carboxykinase (ATP): BALOs_2640.
(Z)-But-2-ene-1,2,3-tricarboxylate <=> (2S,3R)-3-Hydroxybutane-1,2,3-tricarboxylate. (2S,3R)-3-Hydroxybutane-1,2,3-tricarboxylate <=> (Z)-But-2-ene-1,2,3-tricarboxylate + H2O (R04425, EC 4.2.1.99). Catalysed by aconitate hydratase 2 / 2-methylisocitrate dehydratase: acnB; aconitate hydratase A / 2-methylisocitrate dehydratase: BALOs_0603.
Acetaldehyde <=> Acetate. Acetaldehyde + NAD+ + H2O <=> Acetate + NADH + H+ (R00710, EC 1.2.1.3). Catalysed by aldehyde dehydrogenase (NAD+): BALOs_0202, BALOs_1964.
Glycolate <=> Glyoxylate. Glycolate + NAD+ <=> Glyoxylate + NADH + H+ (R00717, EC 1.1.1.26). Catalysed by glyoxylate reductase: gyaR.
Pyruvate <=> Phosphoenolpyruvate. ATP + Pyruvate <=> ADP + Phosphoenolpyruvate (R00200, EC 2.7.1.40). Catalysed by pyruvate kinase: BALOs_1117.
Pyruvate <=> Acetyl-CoA. Pyruvate + CoA + NAD+ <=> Acetyl-CoA + CO2 + NADH + H+ (R00209, EC 1.2.1.104). Catalysed by dihydrolipoyl dehydrogenase: BALOs_1912, BALOs_2516; pyruvate dehydrogenase E2 component (dihydrolipoyllysine-residue acetyltransferase): BALOs_2515.
(S)-3-Hydroxybutanoyl-CoA <=> Acetoacetyl-CoA. (S)-3-Hydroxybutanoyl-CoA + NADP+ <=> Acetoacetyl-CoA + NADPH + H+ (R01976, EC 1.1.1.157). Catalysed by 3-hydroxybutyryl-CoA dehydrogenase: paaH.
L-Glutamate <=> 2-Oxoglutarate. L-Glutamate + NAD+ + H2O <=> 2-Oxoglutarate + Ammonia + NADH + H+ (R00243, EC 1.4.1.3). Catalysed by glutamate dehydrogenase (NAD(P)+): BALOs_2710.
2-Oxoglutarate <=> Succinyl-CoA. 2-Oxoglutarate + CoA + NAD+ <=> Succinyl-CoA + CO2 + NADH + H+ (R08549, EC 1.2.1.105). Catalysed by 2-oxoglutarate dehydrogenase E1 component: BALOs_1914; dihydrolipoyl dehydrogenase: BALOs_1912, BALOs_2516; 2-oxoglutarate dehydrogenase E2 component (dihydrolipoamide succinyltransferase): BALOs_1913.
4-Aminobutanoate <=> Succinate semialdehyde. 4-Aminobutanoate + 2-Oxoglutarate <=> Succinate semialdehyde + L-Glutamate (R01648, EC 2.6.1.19). Catalysed by 4-aminobutyrate aminotransferase / (S)-3-amino-2-methylpropionate transaminase / 5-aminovalerate transaminase: gabT.
L-Glutamate <=> L-Glutamyl-tRNA(Glu). tRNA(Glu) + L-Glutamate + ATP <=> L-Glutamyl-tRNA(Glu) + Diphosphate + AMP (R05578, EC 6.1.1.17, 6.1.1.24). Catalysed by glutamyl-tRNA synthetase: gltX1 (BALOs_1877).
L-Glutamyl-tRNA(Glu) <=> (S)-4-Amino-5-oxopentanoate. L-Glutamyl-tRNA(Glu) + NADPH + H+ <=> (S)-4-Amino-5-oxopentanoate + tRNA(Glu) + NADP+ (R04109, EC 1.2.1.70). Catalysed by glutamyl-tRNA reductase: hemA (BALOs_2006).
(S)-4-Amino-5-oxopentanoate <=> 5-Aminolevulinate. 5-Aminolevulinate <=> (S)-4-Amino-5-oxopentanoate (R02272, EC 5.4.3.8). Catalysed by glutamate-1-semialdehyde 2,1-aminomutase: hemL (BALOs_2013).
5-Aminolevulinate <=> Porphobilinogen. 2 5-Aminolevulinate <=> Porphobilinogen + 2 H2O (R00036, EC 4.2.1.24). Catalysed by porphobilinogen synthase: hemB (BALOs_1333).
Porphobilinogen <=> Hydroxymethylbilane. 4 Porphobilinogen + H2O <=> Hydroxymethylbilane + 4 Ammonia (R00084, EC 2.5.1.61). Catalysed by hydroxymethylbilane synthase: hemC (BALOs_2012).
Glycerone phosphate <=> Methylglyoxal. Glycerone phosphate <=> Methylglyoxal + Orthophosphate (R01016, EC 4.2.3.3). Catalysed by methylglyoxal synthase: BALOs_0846.
D-Ribose 5-phosphate <=> 5-Phospho-alpha-D-ribose 1-diphosphate. ATP + D-Ribose 5-phosphate <=> AMP + 5-Phospho-alpha-D-ribose 1-diphosphate (R01049, EC 2.7.6.1). Catalysed by ribose-phosphate pyrophosphokinase: BALOs_3009.
L-Lysine <=> N6-Hydroxy-L-lysine. L-Lysine + Oxygen + NADPH + H+ <=> N6-Hydroxy-L-lysine + NADP+ + H2O (R00448, EC 1.14.13.59). Catalysed by lysine N6-hydroxylase: iucD (BALOs_0964).
N2-Citryl-N6-acetyl-N6-hydroxy-L-lysine <=> Aerobactin. N2-Citryl-N6-acetyl-N6-hydroxy-L-lysine + N6-Acetyl-N6-hydroxy-L-lysine + ATP <=> Aerobactin + AMP + Diphosphate (R10091, EC 6.3.2.39). Catalysed by aerobactin synthase: iucC (BALOs_0963).
L-Serine <=> 5,10-Methylenetetrahydromethanopterin. L-Serine + 5,6,7,8-Tetrahydromethanopterin <=> 5,10-Methylenetetrahydromethanopterin + Glycine + H2O (R09099, EC 2.1.2.1). Catalysed by glycine hydroxymethyltransferase: glyA.
2-Phospho-D-glycerate <=> 3-Phospho-D-glycerate (R01518, EC 5.4.2.12). Catalysed by 2,3-bisphosphoglycerate-independent phosphoglycerate mutase: gpmI (BALOs_2700).
alpha-D-Glucose 6-phosphate <=> beta-D-Fructose 6-phosphate (R02740, EC 5.3.1.9). Catalysed by glucose-6-phosphate isomerase: BALOs_2500.
Homogentisate <=> 4-Maleylacetoacetate. Homogentisate + Oxygen <=> 4-Maleylacetoacetate (R02519, EC 1.13.11.5). Catalysed by homogentisate 1,2-dioxygenase: BALOs_0264.
S-(Hydroxymethyl)glutathione <=> S-Formylglutathione. S-(Hydroxymethyl)glutathione + NAD+ <=> S-Formylglutathione + NADH + H+ (R06983, EC 1.1.1.284). Catalysed by S-(hydroxymethyl)glutathione dehydrogenase / alcohol dehydrogenase: frmA (BALOs_0356).
S-Formylglutathione <=> Formate. S-Formylglutathione + H2O <=> Formate + Glutathione (R00527, EC 3.1.2.12). Catalysed by S-formylglutathione hydrolase: frmB (BALOs_0357).
L-Aspartate 4-semialdehyde <=> (2S,4S)-4-Hydroxy-2,3,4,5-tetrahydrodipicolinate. L-Aspartate 4-semialdehyde + Pyruvate <=> (2S,4S)-4-Hydroxy-2,3,4,5-tetrahydrodipicolinate + H2O (R10147, EC 4.3.3.7). Catalysed by 4-hydroxy-tetrahydrodipicolinate synthase: dapA (BALOs_1580).
3-Hydroxypimeloyl-CoA <=> 3-Oxopimeloyl-CoA. 3-Hydroxypimeloyl-CoA + NAD+ <=> 3-Oxopimeloyl-CoA + NADH + H+ (R05305, EC 1.1.1.35). Catalysed by 3-hydroxyacyl-CoA dehydrogenase / enoyl-CoA hydratase / 3-hydroxybutyryl-CoA epimerase: fadJ.
Ammonia <=> L-Glutamine. ATP + L-Glutamate + Ammonia <=> ADP + Orthophosphate + L-Glutamine (R00253, EC 6.3.1.2). Catalysed by glutamine synthetase: glnA (BALOs_1810).
3'-Phosphoadenylyl sulfate <=> Adenylyl sulfate. 3'-Phosphoadenylyl sulfate + H2O <=> Adenylyl sulfate + Orthophosphate (R00508, EC 3.1.3.7). Catalysed by bifunctional oligoribonuclease and PAP phosphatase NrnA: BALOs_0664.
Hydrogen sulfide <=> Polysulfide. n Hydrogen sulfide + n Quinone <=> Polysulfide + n Hydroquinone (R10152, EC 1.8.5.4). Catalysed by sulfide:quinone oxidoreductase: sqr (BALOs_0883).
UDP-glucose <=> UDP-glucuronate. UDP-glucose + H2O + 2 NAD+ <=> UDP-glucuronate + 2 NADH + 2 H+ (R00286, EC 1.1.1.22). Catalysed by UDPglucose 6-dehydrogenase: BALOs_2603.
O-Phospho-L-serine <=> L-Serine. O-Phospho-L-serine + H2O <=> L-Serine + Orthophosphate (R00582, EC 3.1.3.3). Catalysed by phosphoserine phosphatase: serB (BALOs_1671).
(R)-Lactate <=> Pyruvate. (R)-Lactate + NAD+ <=> Pyruvate + NADH + H+ (R00704, EC 1.1.1.28). Catalysed by D-lactate dehydrogenase: ldhA (BALOs_0615).
Ethanol <=> Acetaldehyde. Ethanol + NADP+ <=> Acetaldehyde + NADPH + H+ (R00746, EC 1.1.1.2). Catalysed by alcohol dehydrogenase (NADP+): yahK (BALOs_2201).
Ethanol <=> Acetaldehyde. Ethanol + NAD+ <=> Acetaldehyde + NADH + H+ (R00754, EC 1.1.1.1). Catalysed by S-(hydroxymethyl)glutathione dehydrogenase / alcohol dehydrogenase: frmA.
D-Fructose 1-phosphate <=> Glycerone phosphate. D-Fructose 1-phosphate <=> Glycerone phosphate + D-Glyceraldehyde (R02568, EC 4.1.2.13). Catalysed by fructose-bisphosphate aldolase, class II: BALOs_1242.
D-Glucose 1-phosphate <=> alpha-D-Glucose 6-phosphate (R00959, EC 5.4.2.2). Catalysed by phosphoglucomutase: pgm (BALOs_1105).
Butanoyl-CoA <=> Crotonoyl-CoA. Butanoyl-CoA + FAD <=> FADH2 + Crotonoyl-CoA (R01175, EC 1.3.8.1). Catalysed by butyryl-CoA dehydrogenase: BALOs_0501.
Benzoyl phosphate <=> Benzoate. Benzoyl phosphate + H2O <=> Benzoate + Orthophosphate (R01421, EC 3.6.1.7). Catalysed by acylphosphatase: acyP (BALOs_1545).
Cholesterol <=> Cholest-4-en-3-one. Cholesterol + Oxygen <=> Cholest-4-en-3-one + Hydrogen peroxide (R01459, EC 1.1.3.6). Catalysed by cholesterol oxidase: BALOs_2779.
Pyridoxamine <=> Pyridoxal. Pyridoxamine + H2O + Oxygen <=> Pyridoxal + Ammonia + Hydrogen peroxide (R01710, EC 1.4.3.5). Catalysed by pyridoxamine 5'-phosphate oxidase: pdxH (BALOs_1076).
Pyridoxine <=> Pyridoxal. Pyridoxine + Oxygen <=> Pyridoxal + Hydrogen peroxide (R01711, EC 1.4.3.5). Catalysed by pyridoxamine 5'-phosphate oxidase: pdxH.
LL-2,6-Diaminoheptanedioate <=> meso-2,6-Diaminoheptanedioate (R02735, EC 5.1.1.7). Catalysed by diaminopimelate epimerase: dapF (BALOs_2776).
meso-2,6-Diaminoheptanedioate <=> L-Lysine. meso-2,6-Diaminoheptanedioate <=> L-Lysine + CO2 (R00451, EC 4.1.1.20). Catalysed by diaminopimelate decarboxylase: lysA (BALOs_1582), lysA (BALOs_2283).
D-Allose 6-phosphate <=> D-Allulose 6-phosphate (R09030, EC 5.3.1.6). Catalysed by ribose 5-phosphate isomerase B: rpiB.
3-Hydroxy-3-(4-methylpent-3-en-1-yl)glutaryl-CoA <=> 7-Methyl-3-oxo-6-octenoyl-CoA. 3-Hydroxy-3-(4-methylpent-3-en-1-yl)glutaryl-CoA <=> 7-Methyl-3-oxo-6-octenoyl-CoA + Acetate (R08090, EC 4.1.3.4). Catalysed by hydroxymethylglutaryl-CoA lyase: BALOs_1946.
(2E)-5-Methylhexa-2,4-dienoyl-CoA <=> 3-Hydroxy-5-methylhex-4-enoyl-CoA. (2E)-5-Methylhexa-2,4-dienoyl-CoA + H2O <=> 3-Hydroxy-5-methylhex-4-enoyl-CoA (R08093, EC 4.2.1.17). Catalysed by enoyl-CoA hydratase: paaF; 3-hydroxyacyl-CoA dehydrogenase / enoyl-CoA hydratase / 3-hydroxybutyryl-CoA epimerase: fadJ.
3-Hydroxy-5-methylhex-4-enoyl-CoA <=> 5-Methyl-3-oxo-4-hexenoyl-CoA. 3-Hydroxy-5-methylhex-4-enoyl-CoA + NAD+ <=> 5-Methyl-3-oxo-4-hexenoyl-CoA + NADH + H+ (R08094, EC 1.1.1.35). Catalysed by 3-hydroxyacyl-CoA dehydrogenase / enoyl-CoA hydratase / 3-hydroxybutyryl-CoA epimerase: fadJ.
O-Phospho-L-serine <=> 3-Phosphonooxypyruvate. O-Phospho-L-serine + 2-Oxoglutarate <=> 3-Phosphonooxypyruvate + L-Glutamate (R04173, EC 2.6.1.52). Catalysed by phosphoserine aminotransferase: serC (BALOs_1349).
2,3,4,5-Tetrahydrodipicolinate <=> (2S,4S)-4-Hydroxy-2,3,4,5-tetrahydrodipicolinate. 2,3,4,5-Tetrahydrodipicolinate + NAD+ + H2O <=> (2S,4S)-4-Hydroxy-2,3,4,5-tetrahydrodipicolinate + NADH + H+ (R04198, EC 1.17.1.8). Catalysed by 4-hydroxy-tetrahydrodipicolinate reductase: dapB (BALOs_1579).
2,3,4,5-Tetrahydrodipicolinate <=> (2S,4S)-4-Hydroxy-2,3,4,5-tetrahydrodipicolinate. 2,3,4,5-Tetrahydrodipicolinate + NADP+ + H2O <=> (2S,4S)-4-Hydroxy-2,3,4,5-tetrahydrodipicolinate + NADPH + H+ (R04199, EC 1.17.1.8). Catalysed by 4-hydroxy-tetrahydrodipicolinate reductase: dapB.
2,3,4,5-Tetrahydrodipicolinate <=> N-Succinyl-2-L-amino-6-oxoheptanedioate. Succinyl-CoA + 2,3,4,5-Tetrahydrodipicolinate + H2O <=> CoA + N-Succinyl-2-L-amino-6-oxoheptanedioate (R04365, EC 2.3.1.117). Catalysed by 2,3,4,5-tetrahydropyridine-2,6-dicarboxylate N-succinyltransferase: dapD (BALOs_1581).
Chloroacetaldehyde <=> Chloroacetic acid. Chloroacetaldehyde + NAD+ + H2O <=> Chloroacetic acid + NADH + H+ (R05286, EC 1.2.1.3). Catalysed by aldehyde dehydrogenase (NAD+): BALOs_0202, BALOs_1964.
trans-3-Chloro-2-propene-1-ol <=> trans-3-Chloroallyl aldehyde. trans-3-Chloro-2-propene-1-ol + NAD+ <=> trans-3-Chloroallyl aldehyde + NADH + H+ (R05233, EC 1.1.1.1). Catalysed by S-(hydroxymethyl)glutathione dehydrogenase / alcohol dehydrogenase: frmA.
trans-3-Chloroallyl aldehyde <=> trans-3-Chloroacrylic acid. trans-3-Chloroallyl aldehyde + H2O <=> trans-3-Chloroacrylic acid + 2 H+ (R05237, EC 1.2.1.3). Catalysed by aldehyde dehydrogenase (NAD+): BALOs_0202, BALOs_1964.
cis-3-Chloro-2-propene-1-ol <=> cis-3-Chloroallyl aldehyde. cis-3-Chloro-2-propene-1-ol + NAD+ <=> cis-3-Chloroallyl aldehyde + NADH + H+ (R05234, EC 1.1.1.1). Catalysed by S-(hydroxymethyl)glutathione dehydrogenase / alcohol dehydrogenase: frmA.
cis-3-Chloroallyl aldehyde <=> cis-3-Chloroacrylic acid. cis-3-Chloroallyl aldehyde + H2O <=> cis-3-Chloroacrylic acid + 2 H+ (R05238, EC 1.2.1.3). Catalysed by aldehyde dehydrogenase (NAD+): BALOs_0202, BALOs_1964.
1-Hydroxymethylnaphthalene <=> 1-Naphthaldehyde. 1-Hydroxymethylnaphthalene + NAD+ <=> 1-Naphthaldehyde + NADH + H+ (R06917, EC 1.1.1.1). Catalysed by S-(hydroxymethyl)glutathione dehydrogenase / alcohol dehydrogenase: frmA.
(2-Naphthyl)methanol <=> 2-Naphthaldehyde. (2-Naphthyl)methanol + NAD+ <=> 2-Naphthaldehyde + NADH + H+ (R06927, EC 1.1.1.1). Catalysed by S-(hydroxymethyl)glutathione dehydrogenase / alcohol dehydrogenase: frmA.

Other genes on the map:
BALOs_1493: 2Fe-2S iron-sulfur cluster-binding domain protein [K04755]

Modules complete in this genome:
Pentose phosphate pathway, non-oxidative phase, fructose-6P => ribose-5P (M00007)
CAM (Crassulacean acid metabolism), light (M00169)

Related pathways:
Glycolysis / Gluconeogenesis; Citrate cycle (TCA cycle); Pentose phosphate pathway; Fructose and mannose metabolism; Ascorbate and aldarate metabolism; Purine metabolism; Glycine, serine and threonine metabolism; Lysine biosynthesis; Lysine degradation; Tyrosine metabolism; Phenylalanine metabolism; Benzoate degradation; Inositol phosphate metabolism; Pyruvate metabolism; Chloroalkane and chloroalkene degradation; Naphthalene degradation; Aminobenzoate degradation; Glyoxylate and dicarboxylate metabolism; Methane metabolism; Carbon fixation by Calvin cycle; Other carbon fixation pathways; Vitamin B6 metabolism; Nicotinate and nicotinamide metabolism; Pinene, camphor and geraniol degradation; Nitrogen metabolism; Sulfur metabolism; Caprolactam degradation
